A KEGG organism pathway
Organism: Klebsiella pneumoniae subsp. pneumoniae KPNIH30 (Prokaryotes > Bacteria > Enterobacteria > Klebsiella)
Genes are placed on KEGG's reference pathway by orthology. The organism may not use every step.

Reaction sequence 1:
Step 1: ADP => dADP. dADP + Thioredoxin disulfide + H2O <=> Thioredoxin + ADP (R02017, EC 1.17.4.1). Catalysed by ribonucleoside-diphosphate reductase alpha chain: KPNIH30_18730, KPNIH30_20490; ribonucleoside-diphosphate reductase beta chain: KPNIH30_18735, KPNIH30_20495.
Step 2: dADP <=> dATP. ATP + dADP <=> ADP + dATP (R01137, EC 2.7.4.6). Catalysed by nucleoside-diphosphate kinase: KPNIH30_19800.
Step 3: New starting compound: GDP => dGDP. dGDP + Thioredoxin disulfide + H2O <=> GDP + Thioredoxin (R02019, EC 1.17.4.1). Catalysed by ribonucleoside-diphosphate reductase alpha chain: KPNIH30_18730, KPNIH30_20490; ribonucleoside-diphosphate reductase beta chain: KPNIH30_18735, KPNIH30_20495.
Step 4: dGDP <=> dGTP. ATP + dGDP <=> ADP + dGTP (R01857, EC 2.7.4.6). Catalysed by nucleoside-diphosphate kinase: KPNIH30_19800.
Step 5: New starting compound: CDP => dCDP. dCDP + Thioredoxin disulfide + H2O <=> Thioredoxin + CDP (R02024, EC 1.17.4.1). Catalysed by ribonucleoside-diphosphate reductase alpha chain: KPNIH30_18730, KPNIH30_20490; ribonucleoside-diphosphate reductase beta chain: KPNIH30_18735, KPNIH30_20495.
Step 6: dCDP <=> dCTP. ATP + dCDP <=> ADP + dCTP (R02326, EC 2.7.4.6). Catalysed by nucleoside-diphosphate kinase: KPNIH30_19800.
Step 7: New starting compound: UDP <=> dUDP. dUDP + Thioredoxin disulfide + H2O <=> Thioredoxin + UDP (R02018, EC 1.17.4.1). Catalysed by ribonucleoside-diphosphate reductase alpha chain: KPNIH30_18730, KPNIH30_20490; ribonucleoside-diphosphate reductase beta chain: KPNIH30_18735, KPNIH30_20495.
Step 8: dUDP <=> dUTP. ATP + dUDP <=> ADP + dUTP (R02331, EC 2.7.4.6). Catalysed by nucleoside-diphosphate kinase: KPNIH30_19800.

Reaction sequence 2:
Step 1: UDP <=> dUDP. Reaction R02018 (KPNIH30_18730, KPNIH30_20490, KPNIH30_18735, KPNIH30_20495), as in step 7 of reaction sequence 1.
Step 2: dUDP <=> dUTP. Reaction R02331 (KPNIH30_19800), as in step 8 of reaction sequence 1.
Step 3: dUTP => dUMP. dUTP + H2O <=> dUMP + Diphosphate (R02100, EC 3.6.1.23). Catalysed by dUTP diphosphatase: KPNIH30_25930.
Step 4: dUMP => dTMP. dUMP + 5,10-Methylenetetrahydrofolate <=> Dihydrofolate + dTMP (R02101, EC 2.1.1.45). Catalysed by thymidylate synthase: KPNIH30_21625.
Step 5: dTMP => dTDP. ATP + dTMP <=> ADP + dTDP (R02094, EC 2.7.4.9). Catalysed by dTMP kinase: KPNIH30_10380.
Step 6: dTDP <=> dTTP. ATP + dTDP <=> ADP + dTTP (R02093, EC 2.7.4.6). Catalysed by nucleoside-diphosphate kinase: KPNIH30_19800.

Reaction sequence 3:
Step 1: IMP => Xanthosine 5'-phosphate. IMP + NAD+ + H2O <=> Xanthosine 5'-phosphate + NADH + H+ (R01130, EC 1.1.1.205). Catalysed by IMP dehydrogenase: KPNIH30_19745.
Step 2: Xanthosine 5'-phosphate => GMP. ATP + Xanthosine 5'-phosphate + Ammonia <=> AMP + Diphosphate + GMP (R01230, EC 6.3.5.2). Catalysed by GMP synthase (glutamine-hydrolysing): KPNIH30_14070, KPNIH30_14265, guaA (KPNIH30_19740). Alternatively: ATP + Xanthosine 5'-phosphate + L-Glutamine + H2O <=> AMP + Diphosphate + GMP + L-Glutamate (R01231, EC 6.3.5.2). Catalysed by GMP synthase (glutamine-hydrolysing): KPNIH30_14070, KPNIH30_14265, guaA.
Step 3: GMP <=> GDP. ATP + GMP <=> ADP + GDP (R00332, EC 2.7.4.8). Catalysed by guanylate kinase: gmk (KPNIH30_26010).
Step 4: GDP <=> GTP. ATP + GDP <=> ADP + GTP (R00330, EC 2.7.4.6). Catalysed by nucleoside-diphosphate kinase: KPNIH30_19800.

Reaction sequence 4:
Step 1: UMP <=> UDP. ATP + UMP <=> ADP + UDP (R00158, EC 2.7.4.22). Catalysed by uridylate kinase: KPNIH30_04820.
Step 2: UDP <=> UTP. ATP + UDP <=> ADP + UTP (R00156, EC 2.7.4.6). Catalysed by nucleoside-diphosphate kinase: KPNIH30_19800.
Step 3: UTP => CTP. ATP + UTP + Ammonia <=> ADP + Orthophosphate + CTP (R00571, EC 6.3.4.2). Catalysed by CTP synthase: pyrG (KPNIH30_21115). Alternatively: ATP + UTP + L-Glutamine + H2O <=> ADP + Orthophosphate + CTP + L-Glutamate (R00573, EC 6.3.4.2). Catalysed by CTP synthase: pyrG.
Step 4: CTP <=> CDP. ATP + CDP <=> ADP + CTP (R00570, EC 2.7.4.6). Catalysed by nucleoside-diphosphate kinase: KPNIH30_19800.

Reaction sequence 5:
Step 1: IMP => N6-(1,2-Dicarboxyethyl)-AMP. GTP + IMP + L-Aspartate <=> GDP + Orthophosphate + N6-(1,2-Dicarboxyethyl)-AMP (R01135, EC 6.3.4.4). Catalysed by adenylosuccinate synthase: KPNIH30_02310.
Step 2: N6-(1,2-Dicarboxyethyl)-AMP => AMP. N6-(1,2-Dicarboxyethyl)-AMP <=> Fumarate + AMP (R01083, EC 4.3.2.2). Catalysed by adenylosuccinate lyase: KPNIH30_10570.
Step 3: AMP <=> ADP. ATP + AMP <=> 2 ADP (R00127, EC 2.7.4.3). Catalysed by adenylate kinase: adk (KPNIH30_06170).
Step 4: ADP <=> ATP. ATP + NDP <=> ADP + Nucleoside triphosphate (R00331, EC 2.7.4.6). Catalysed by nucleoside-diphosphate kinase: KPNIH30_19800.

Reaction sequence 6 (genes listed for only part of it):
Step 1: AMP => IMP. Reaction R00181. No gene is listed for this step.
Step 2: IMP => Inosine. IMP + H2O <=> Inosine + Orthophosphate (R01126, EC 3.1.3.5, 3.1.3.-). Catalysed by 5'-nucleotidase: KPNIH30_07870; 5'/3'-nucleotidase: surE (KPNIH30_21015); 5'-nucleotidase / UDP-sugar diphosphatase: ushA (KPNIH30_06205); GMP/IMP 5'-nucleotidase: KPNIH30_24815.
Step 3: From the substrate of step 1: AMP => Adenosine. AMP + H2O <=> Adenosine + Orthophosphate (R00183, EC 3.1.3.5). Catalysed by 5'-nucleotidase: KPNIH30_07870; 5'/3'-nucleotidase: surE; 5'-nucleotidase / UDP-sugar diphosphatase: ushA.
Step 4: Adenosine => Inosine. Adenosine + H2O <=> Inosine + Ammonia (R01560, EC 3.5.4.4). Catalysed by adenosine deaminase: KPNIH30_14975; purine-nucleoside/S-methyl-5'-thioadenosine phosphorylase / adenosine deaminase: KPNIH30_15770, KPNIH30_20150.
Step 5: Inosine <=> Hypoxanthine. Inosine + Orthophosphate <=> Hypoxanthine + alpha-D-Ribose 1-phosphate (R01863, EC 2.4.2.1). Catalysed by purine-nucleoside phosphorylase: deoD (KPNIH30_03725); purine-nucleoside/S-methyl-5'-thioadenosine phosphorylase / adenosine deaminase: KPNIH30_15770, KPNIH30_20150; purine/pyrimidine-nucleoside phosphorylase: KPNIH30_05545.
Step 6: Hypoxanthine => Xanthine. Reaction R01768 or R01769. No gene is listed for this step.
Step 7: Xanthine => Urate. Reaction R02103 or R02107. No gene is listed for this step.

Reaction sequence 7 (genes listed for only part of it):
Step 1: GMP => Guanosine. GMP + H2O <=> Guanosine + Orthophosphate (R01227, EC 3.1.3.5, 3.1.3.-). Catalysed by 5'-nucleotidase: KPNIH30_07870; 5'/3'-nucleotidase: surE; 5'-nucleotidase / UDP-sugar diphosphatase: ushA; GMP/IMP 5'-nucleotidase: KPNIH30_24815.
Step 2: Guanosine <=> Guanine. Guanosine + Orthophosphate <=> Guanine + alpha-D-Ribose 1-phosphate (R02147, EC 2.4.2.1). Catalysed by purine-nucleoside phosphorylase: deoD; purine-nucleoside/S-methyl-5'-thioadenosine phosphorylase / adenosine deaminase: KPNIH30_15770, KPNIH30_20150; purine/pyrimidine-nucleoside phosphorylase: KPNIH30_05545.
Step 3: Guanine => Xanthine. Guanine + H2O <=> Xanthine + Ammonia (R01676, EC 3.5.4.3). Catalysed by guanine deaminase: KPNIH30_14140, KPNIH30_19200.
Step 4: Xanthine => Urate. Reaction R02103 or R02107. No gene is listed for this step.

Further reactions:
  AMP => Adenine. AMP + H2O <=> Adenine + D-Ribose 5-phosphate (R00182, EC 3.2.2.4). Catalysed by AMP nucleosidase: KPNIH30_17570; pyrimidine/purine-5'-nucleotide nucleosidase: KPNIH30_21185.
  Adenine <=> AMP. AMP + Diphosphate <=> Adenine + 5-Phospho-alpha-D-ribose 1-diphosphate (R00190, EC 2.4.2.7). Catalysed by adenine phosphoribosyltransferase: KPNIH30_06145.
  Adenine => Hypoxanthine. Adenine + H2O <=> Hypoxanthine + Ammonia (R01244, EC 3.5.4.2). Catalysed by adenine deaminase: KPNIH30_18275.
  Hypoxanthine => IMP. IMP + Diphosphate <=> Hypoxanthine + 5-Phospho-alpha-D-ribose 1-diphosphate (R01132, EC 2.4.2.8). Catalysed by hypoxanthine phosphoribosyltransferase: KPNIH30_04545.
  GMP => IMP. IMP + Ammonia + NADP+ <=> GMP + NADPH + H+ (R01134, EC 1.7.1.7). Catalysed by GMP reductase: KPNIH30_04385.
  dGTP => Deoxyguanosine. dGTP + H2O <=> Deoxyguanosine + Triphosphate (R01856, EC 3.1.5.1). Catalysed by dGTPase: dgt (KPNIH30_04775).
  dGMP => Deoxyguanosine. dGMP + H2O <=> Deoxyguanosine + Orthophosphate (R01968, EC 3.1.3.5, 3.1.3.89). Catalysed by 5'-nucleotidase: KPNIH30_07870; 5'/3'-nucleotidase: surE; 5'-deoxynucleotidase: KPNIH30_18935; 5'-nucleotidase / UDP-sugar diphosphatase: ushA.
  Deoxyguanosine <=> Guanine. Deoxyguanosine + Orthophosphate <=> Guanine + 2-Deoxy-D-ribose 1-phosphate (R01969, EC 2.4.2.1). Catalysed by purine-nucleoside phosphorylase: deoD.
  Guanine => GMP. GMP + Diphosphate <=> Guanine + 5-Phospho-alpha-D-ribose 1-diphosphate (R01229, EC 2.4.2.22, 2.4.2.8). Catalysed by hypoxanthine phosphoribosyltransferase: KPNIH30_04545; xanthine phosphoribosyltransferase: KPNIH30_05155.
  dGMP <=> dGDP. ATP + dGMP <=> ADP + dGDP (R02090, EC 2.7.4.8). Catalysed by guanylate kinase: gmk.
  CMP => Cytosine. CMP + H2O <=> Cytosine + D-Ribose 5-phosphate (R00510, EC 3.2.2.10). Catalysed by pyrimidine/purine-5'-nucleotide nucleosidase: KPNIH30_21185.
  Cytosine => Uracil. Cytosine + H2O <=> Uracil + Ammonia (R00974, EC 3.5.4.1). Catalysed by cytosine/creatinine deaminase: KPNIH30_07535, KPNIH30_15380, KPNIH30_24715.
  Uracil => UMP. UMP + Diphosphate <=> Uracil + 5-Phospho-alpha-D-ribose 1-diphosphate (R00966, EC 2.4.2.9). Catalysed by uracil phosphoribosyltransferase: upp (KPNIH30_19675).
  UMP => Uridine. UMP + H2O <=> Uridine + Orthophosphate (R00963, EC 3.1.3.5, 3.1.3.-). Catalysed by 5'-nucleotidase: KPNIH30_07870; 5'/3'-nucleotidase: surE; pyrimidine 5'-nucleotidase: KPNIH30_03675; 5'-nucleotidase / UDP-sugar diphosphatase: ushA.
  Uridine => UMP. ATP + Uridine <=> ADP + UMP (R00964, EC 2.7.1.48). Catalysed by uridine kinase: KPNIH30_18090.
  UMP => Uracil. UMP + H2O <=> Uracil + D-Ribose 5-phosphate (R12955, EC 3.2.2.10). Catalysed by pyrimidine/purine-5'-nucleotide nucleosidase: KPNIH30_21185.
  Uridine => UMP. GTP + Uridine <=> GDP + UMP (R00968, EC 2.7.1.48). Catalysed by uridine kinase: KPNIH30_18090.
  Uridine => Uracil. Uridine + H2O <=> Uracil + D-Ribose (R01080, EC 3.2.2.3, 3.2.2.8). Catalysed by pyrimidine-specific ribonucleoside hydrolase: rihA (KPNIH30_14720); non-specific riboncleoside hydrolase: KPNIH30_03935.
  Uridine <=> Uracil. Uridine + Orthophosphate <=> Uracil + alpha-D-Ribose 1-phosphate (R01876, EC 2.4.2.2, 2.4.2.3). Catalysed by uridine phosphorylase: KPNIH30_00940; purine/pyrimidine-nucleoside phosphorylase: KPNIH30_05545.
  CMP => Cytidine. CMP + H2O <=> Cytidine + Orthophosphate (R00511, EC 3.1.3.5, 3.1.3.-). Catalysed by 5'-nucleotidase: KPNIH30_07870; 5'/3'-nucleotidase: surE; pyrimidine 5'-nucleotidase: KPNIH30_03675; 5'-nucleotidase / UDP-sugar diphosphatase: ushA.
  Cytidine => CMP. ATP + Cytidine <=> ADP + CMP (R00513, EC 2.7.1.48). Catalysed by uridine kinase: KPNIH30_18090.
  CMP <=> CDP. ATP + CMP <=> ADP + CDP (R00512, EC 2.7.4.25). Catalysed by CMP/dCMP kinase: cmk (KPNIH30_09355).
  Cytidine => CMP. GTP + Cytidine <=> GDP + CMP (R00517, EC 2.7.1.48). Catalysed by uridine kinase: KPNIH30_18090.
  Cytidine => Uridine. Cytidine + H2O <=> Uridine + Ammonia (R01878, EC 3.5.4.5). Catalysed by cytidine deaminase: KPNIH30_18425.
  Cytidine => Cytosine. Cytidine + H2O <=> Cytosine + D-Ribose (R02137, EC 3.2.2.8). Catalysed by pyrimidine-specific ribonucleoside hydrolase: rihA; non-specific riboncleoside hydrolase: KPNIH30_03935.
  Cytidine <=> Cytosine. Cytidine + Orthophosphate <=> Cytosine + alpha-D-Ribose 1-phosphate (R02296, EC 2.4.2.2). Catalysed by purine/pyrimidine-nucleoside phosphorylase: KPNIH30_05545.
  dCTP => dCMP. dCTP + H2O <=> dCMP + Diphosphate (R01668, EC 3.6.1.65). Catalysed by (d)CTP diphosphatase: KPNIH30_11010.
  dUMP => dUDP. ATP + dUMP <=> ADP + dUDP (R02098, EC 2.7.4.9). Catalysed by dTMP kinase: KPNIH30_10380.
  dUMP => Deoxyuridine. dUMP + H2O <=> Deoxyuridine + Orthophosphate (R02102, EC 3.1.3.5, 3.1.3.89, 3.1.3.-). Catalysed by 5'-nucleotidase: KPNIH30_07870; 5'/3'-nucleotidase: surE; 5'-deoxynucleotidase: KPNIH30_18935; pyrimidine 5'-nucleotidase: KPNIH30_03675; 5'-nucleotidase / UDP-sugar diphosphatase: ushA.
  Deoxyuridine => dUMP. ATP + Deoxyuridine <=> ADP + dUMP (R02099, EC 2.7.1.21). Catalysed by thymidine kinase: KPNIH30_16245.
  dCMP => Deoxycytidine. dCMP + H2O <=> Deoxycytidine + Orthophosphate (R01664, EC 3.1.3.5, 3.1.3.89, 3.1.3.-). Catalysed by 5'-nucleotidase: KPNIH30_07870; 5'/3'-nucleotidase: surE; 5'-deoxynucleotidase: KPNIH30_18935; pyrimidine 5'-nucleotidase: KPNIH30_03675; 5'-nucleotidase / UDP-sugar diphosphatase: ushA.
  dCMP <=> dCDP. ATP + dCMP <=> ADP + dCDP (R01665, EC 2.7.4.25). Catalysed by CMP/dCMP kinase: cmk.
  Deoxycytidine => Deoxyuridine. Deoxycytidine + H2O <=> Deoxyuridine + Ammonia (R02485, EC 3.5.4.5). Catalysed by cytidine deaminase: KPNIH30_18425.
  dCTP => dUTP. dCTP + H2O <=> dUTP + Ammonia (R02325, EC 3.5.4.13). Catalysed by dCTP deaminase: KPNIH30_18085.
  dTMP => Thymidine. dTMP + H2O <=> Thymidine + Orthophosphate (R01569, EC 3.1.3.5, 3.1.3.89, 3.1.3.-). Catalysed by 5'-nucleotidase: KPNIH30_07870; 5'/3'-nucleotidase: surE; 5'-deoxynucleotidase: KPNIH30_18935; pyrimidine 5'-nucleotidase: KPNIH30_03675; 5'-nucleotidase / UDP-sugar diphosphatase: ushA.
  Thymidine => dTMP. ATP + Thymidine <=> ADP + dTMP (R01567, EC 2.7.1.21). Catalysed by thymidine kinase: KPNIH30_16245.
  dTMP => Thymine. dTMP + H2O <=> Thymine + 2-Deoxy-D-ribose 1-phosphate (R12956, EC 3.2.2.10). Catalysed by pyrimidine/purine-5'-nucleotide nucleosidase: KPNIH30_21185.
  Thymidine <=> Thymine. Thymidine + Orthophosphate <=> Thymine + 2-Deoxy-D-ribose 1-phosphate (R01570, EC 2.4.2.2, 2.4.2.4). Catalysed by thymidine phosphorylase: KPNIH30_03715; purine/pyrimidine-nucleoside phosphorylase: KPNIH30_05545.
  dTTP => dTMP. dTTP + H2O <=> dTMP + Diphosphate (R11323, EC 3.6.1.9, 3.6.1.-). Catalysed by nucleoside triphosphate diphosphatase: mazG (KPNIH30_21120); nucleoside triphosphate pyrophosphatase: KPNIH30_24110.
  Inosine <=> IMP. ATP + Inosine <=> ADP + IMP (R01131, EC 2.7.1.73). Catalysed by inosine kinase: KPNIH30_06180.
  Adenosine <=> Adenine. Adenosine + Orthophosphate <=> Adenine + alpha-D-Ribose 1-phosphate (R01561, EC 2.4.2.1). Catalysed by purine-nucleoside phosphorylase: deoD; purine-nucleoside/S-methyl-5'-thioadenosine phosphorylase / adenosine deaminase: KPNIH30_15770, KPNIH30_20150; purine/pyrimidine-nucleoside phosphorylase: KPNIH30_05545.
  Xanthine => Xanthosine 5'-phosphate. Xanthosine 5'-phosphate + Diphosphate <=> Xanthine + 5-Phospho-alpha-D-ribose 1-diphosphate (R02142, EC 2.4.2.22, 2.4.2.8). Catalysed by hypoxanthine phosphoribosyltransferase: KPNIH30_04545; xanthine phosphoribosyltransferase: KPNIH30_05155.
  Xanthosine 5'-phosphate => Xanthosine. Xanthosine 5'-phosphate + H2O <=> Xanthosine + Orthophosphate (R02719, EC 3.1.3.5). Catalysed by 5'-nucleotidase: KPNIH30_07870; 5'/3'-nucleotidase: surE; 5'-nucleotidase / UDP-sugar diphosphatase: ushA.
  Xanthosine <=> Xanthine. Xanthosine + Orthophosphate <=> Xanthine + alpha-D-Ribose 1-phosphate (R02297, EC 2.4.2.1). Catalysed by purine-nucleoside phosphorylase: deoD; purine/pyrimidine-nucleoside phosphorylase: KPNIH30_05545.
  ATP => AMP. ATP + H2O <=> AMP + Diphosphate (R00087, EC 3.6.1.9). Catalysed by nucleoside triphosphate diphosphatase: mazG.
  ATP => dATP. ATP + Formate <=> dATP + CO2 + H2O (R11634, EC 1.1.98.6). Catalysed by ribonucleoside-triphosphate reductase (formate): KPNIH30_02660.
  GTP => GMP. GTP + H2O <=> GMP + Diphosphate (R00426, EC 3.6.1.9). Catalysed by nucleoside triphosphate diphosphatase: mazG.
  GTP => dGTP. GTP + Formate <=> dGTP + CO2 + H2O (R11633, EC 1.1.98.6). Catalysed by ribonucleoside-triphosphate reductase (formate): KPNIH30_02660.
  UTP => UMP. UTP + H2O <=> UMP + Diphosphate (R00662, EC 3.6.1.9, 3.6.1.-). Catalysed by nucleoside triphosphate diphosphatase: mazG; nucleoside triphosphate pyrophosphatase: KPNIH30_24110; UTP pyrophosphatase: KPNIH30_23410.
  UTP => dUTP. UTP + Formate <=> dUTP + CO2 + H2O (R11635, EC 1.1.98.6). Catalysed by ribonucleoside-triphosphate reductase (formate): KPNIH30_02660.
  CTP => CMP. CTP + H2O <=> CMP + Diphosphate (R00515, EC 3.6.1.65, 3.6.1.9, 3.6.1.-). Catalysed by nucleoside triphosphate diphosphatase: mazG; nucleoside triphosphate pyrophosphatase: KPNIH30_24110; (d)CTP diphosphatase: KPNIH30_11010.
  CTP => dCTP. CTP + Formate <=> dCTP + CO2 + H2O (R11636, EC 1.1.98.6). Catalysed by ribonucleoside-triphosphate reductase (formate): KPNIH30_02660.
  Guanosine <=> GMP. ATP + Guanosine <=> ADP + GMP (R01228, EC 2.7.1.73). Catalysed by inosine kinase: KPNIH30_06180.
  XTP => Xanthosine 5'-phosphate. XTP + H2O <=> Xanthosine 5'-phosphate + Diphosphate (R02720, EC 3.6.1.66). Catalysed by XTP/dITP diphosphohydrolase: KPNIH30_22450.
  dIDP <=> dITP. ATP + dIDP <=> ADP + dITP (R03530, EC 2.7.4.6). Catalysed by nucleoside-diphosphate kinase: KPNIH30_19800.
  dITP => 2'-Deoxyinosine 5'-phosphate. dITP + H2O <=> 2'-Deoxyinosine 5'-phosphate + Diphosphate (R03531, EC 3.6.1.66). Catalysed by XTP/dITP diphosphohydrolase: KPNIH30_22450.
  2'-Deoxyinosine 5'-phosphate => Deoxyinosine. 2'-Deoxyinosine 5'-phosphate + H2O <=> Deoxyinosine + Orthophosphate (R12958, EC 3.1.3.5, 3.1.3.89). Catalysed by 5'-nucleotidase: KPNIH30_07870; 5'/3'-nucleotidase: surE; 5'-deoxynucleotidase: KPNIH30_18935; 5'-nucleotidase / UDP-sugar diphosphatase: ushA.
  Deoxyinosine <=> Hypoxanthine. Deoxyinosine + Orthophosphate <=> Hypoxanthine + 2-Deoxy-D-ribose 1-phosphate (R02748, EC 2.4.2.1). Catalysed by purine-nucleoside phosphorylase: deoD.
  XTP => XDP. XTP + H2O <=> XDP + Orthophosphate (R12589, EC 3.6.1.73). Catalysed by inosine/xanthosine triphosphatase: yjjX (KPNIH30_03770).
  ITP => IDP. ITP + H2O <=> IDP + Orthophosphate (R00719, EC 3.6.1.73). Catalysed by inosine/xanthosine triphosphatase: yjjX.
  IDP <=> ITP. ATP + IDP <=> ADP + ITP (R00722, EC 2.7.4.6). Catalysed by nucleoside-diphosphate kinase: KPNIH30_19800.
  dAMP <=> dADP. ATP + dAMP <=> ADP + dADP (R01547, EC 2.7.4.3). Catalysed by adenylate kinase: adk.
  dAMP => Deoxyadenosine. dAMP + H2O <=> Deoxyadenosine + Orthophosphate (R02088, EC 3.1.3.5, 3.1.3.89). Catalysed by 5'-nucleotidase: KPNIH30_07870; 5'/3'-nucleotidase: surE; 5'-deoxynucleotidase: KPNIH30_18935; 5'-nucleotidase / UDP-sugar diphosphatase: ushA.
  Deoxyadenosine => Deoxyinosine. Deoxyadenosine + H2O <=> Deoxyinosine + Ammonia (R02556, EC 3.5.4.4). Catalysed by adenosine deaminase: KPNIH30_14975.
  Deoxyadenosine <=> Adenine. Deoxyadenosine + Orthophosphate <=> Adenine + 2-Deoxy-D-ribose 1-phosphate (R02557, EC 2.4.2.1). Catalysed by purine-nucleoside phosphorylase: deoD.

This pathway is Nucleotide metabolism - Klebsiella pneumoniae subsp. pneumoniae KPNIH30.
KEGG pathway kpw01232
Class: Pathway map

Modules complete in this genome:
  Adenine ribonucleotide biosynthesis, IMP => ADP,ATP (M00049)
  Guanine ribonucleotide biosynthesis, IMP => GDP,GTP (M00050)
  Pyrimidine ribonucleotide biosynthesis, UMP => UDP/UTP,CDP/CTP (M00052)
  Deoxyribonucleotide biosynthesis, ADP/GDP/CDP/UDP => dATP/dGTP/dCTP/dUTP (M00053)
  Pyrimidine deoxyribonucleotide biosynthesis, UDP => dTTP (M00938)
